Glycolysis / Gluconeogenesis in Pseudomonas aeruginosa
Subsystem of Pseudomonas_aeruginosa_W25637_SEED_model (liaochen1988/Source_code_for_Pseudomonas_Metabolomics_Paper), a genome-scale metabolic model of Pseudomonas aeruginosa. It holds 22 reactions and 36 genes.
The model file names no subsystems; reactions are grouped by the subsystem or pathway that their identifiers have in BiGG, VMH, KEGG or MetaCyc, so a group may be only a fragment of its pathway.

1. ATP oxaloacetate carboxy lyase transphosphorylatingphosphoenolpyruvate forming (rxn00247_c0), EC 4.1.1.49
   ATP + Oxaloacetate => ADP + CO2 + Phosphoenolpyruvate  (cytosol_0)
   Genes: fig|287.6634.peg.6585 or fig|287.6634.peg.4995

2. ITP oxaloacetate carboxy lyase adding ITP phosphoenolpyruvate forming (rxn00519_c0), EC 4.1.1.32
   Oxaloacetate + ITP <=> CO2 + Phosphoenolpyruvate + IDP  (cytosol_0)
   Genes: fig|287.6634.peg.6751

3. ATP pyruvate 2 O phosphotransferase (rxn00148_c0), EC 2.7.1.40
   ATP + Pyruvate <=> ADP + Phosphoenolpyruvate + H+  (cytosol_0)
   Genes: fig|287.6634.peg.4010 or fig|287.6634.peg.3063

4. 2 phospho D glycerate hydro lyase phosphoenolpyruvate forming (rxn00459_c0), EC 4.2.1.11
   2-Phospho-D-glycerate <=> H2O + Phosphoenolpyruvate  (cytosol_0)
   Genes: fig|287.6634.peg.1477

5. GTP oxaloacetate carboxy lyase adding GTPphosphoenolpyruvate forming (rxn00305_c0), EC 4.1.1.32
   Oxaloacetate + GTP => CO2 + GDP + Phosphoenolpyruvate  (cytosol_0)
   Genes: fig|287.6634.peg.6751

6. (S)-Lactate:NAD+ oxidoreductase (rxn00499_c0), EC 1.1.1.27
   NAD + L-Lactate <=> NADH + Pyruvate + H+  (cytosol_0)
   Genes: (fig|287.6634.peg.6026 or fig|287.6634.peg.5099) or (fig|287.6634.peg.6026 or fig|287.6634.peg.5099)

7. pyruvate thiamin diphosphate acetaldehydetransferase decarboxylating (rxn00011_c0), EC 1.2.4.1, 2.2.1.6, 4.1.1.1
   Pyruvate + TPP + H+ => CO2 + 2-Hydroxyethyl-ThPP  (cytosol_0)
   Genes: (fig|287.6634.peg.5945 and fig|287.6634.peg.5946) or fig|287.6634.peg.6280

8. 2-(alpha-Hydroxyethyl)thiamine diphosphate:lipoamide (rxn02342_c0), EC 1.2.4.1
   Lipoamide + 2-Hydroxyethyl-ThPP <=> TPP + S-Acetyldihydrolipoamide  (cytosol_0)
   Genes: fig|287.6634.peg.6280

9. acetyl-CoA:enzyme N6-(dihydrolipoyl)lysine S-acetyltransferase (rxn01871_c0), EC 2.3.1.12
   Acetyl-CoA + Dihydrolipoamide <=> CoA + S-Acetyldihydrolipoamide  (cytosol_0)
   Genes: fig|287.6634.peg.6281 or fig|287.6634.peg.844

10. 2-Phospho-D-glycerate 2,3-phosphomutase (rxn01106_c0), EC 5.4.2.1, 5.4.2.11, 5.4.2.12
   2-Phospho-D-glycerate <=> 3-Phosphoglycerate  (cytosol_0)
   Genes: fig|287.6634.peg.6453

11. ATP:3-phospho-D-glycerate 1-phosphotransferase (rxn01100_c0), EC 2.7.2.3
   ATP + 3-Phosphoglycerate <=> ADP + 1,3-Bisphospho-D-glycerate  (cytosol_0)
   Genes: fig|287.6634.peg.598

12. D-Glyceraldehyde-3-phosphate:NAD+ oxidoreductase(phosphorylating) (rxn00781_c0), EC 1.2.1.12, 1.2.1.59
   NAD + Phosphate + Glyceraldehyde3-phosphate <=> NADH + H+ + 1,3-Bisphospho-D-glycerate  (cytosol_0)
   Genes: fig|287.6634.peg.1988

13. 3 phospho D glycerate 1 2 phosphomutase (rxn01216_c0), EC 5.4.2.1, 5.4.2.4
   H+ + 1,3-Bisphospho-D-glycerate <=> DPG  (cytosol_0)
   Genes: fig|287.6634.peg.2305 or fig|287.6634.peg.6753

14. D-Glyceraldehyde-3-phosphate:NADP+ oxidoreductase(phosphorylating) (rxn00782_c0), EC 1.2.1.13, 1.2.1.59
   NADPH + H+ + 1,3-Bisphospho-D-glycerate => NADP + Phosphate + Glyceraldehyde3-phosphate  (cytosol_0)
   Genes: fig|287.6634.peg.290

15. D glyceraldehyde 3 phosphate aldose ketose isomerase (rxn00747_c0), EC 5.3.1.1
   Glyceraldehyde3-phosphate <=> Glycerone-phosphate  (cytosol_0)
   Genes: fig|287.6634.peg.6003

16. Ethanol:NAD+ oxidoreductase (rxn00543_c0), EC 1.1.1.1, 1.1.1.71
   NAD + Ethanol <=> NADH + H+ + Acetaldehyde  (cytosol_0)
   Genes: (fig|287.6634.peg.6860 or fig|287.6634.peg.4625 or fig|287.6634.peg.4986 or fig|287.6634.peg.3749 or fig|287.6634.peg.6579) or (fig|287.6634.peg.4625 or fig|287.6634.peg.6860 or fig|287.6634.peg.6579 or fig|287.6634.peg.3749 or fig|287.6634.peg.4986)

17. Acetaldehyde:NAD+ oxidoreductase (rxn00506_c0), EC 1.2.1.3, 1.2.1.5
   H2O + NAD + Acetaldehyde => NADH + Acetate + 2 H+  (cytosol_0)
   Genes: fig|287.6634.peg.400 or fig|287.6634.peg.803 or fig|287.6634.peg.4618 or fig|287.6634.peg.6742 or fig|287.6634.peg.242 or fig|287.6634.peg.4769 or fig|287.6634.peg.1045

18. alpha-D-Glucose 1-phosphate 1,6-phosphomutase (rxn00704_c0), EC 5.4.2.2, 5.4.2.5
   Glucose-1-phosphate <=> D-glucose-6-phosphate  (cytosol_0)
   Genes: fig|287.6634.peg.6753

19. alpha-D-Glucose 6-phosphate ketol-isomerase (rxn01977_c0), EC 5.1.3.15, 5.3.1.9
   D-glucose-6-phosphate <=> beta-D-Glucose 6-phosphate  (cytosol_0)
   Genes: fig|287.6634.peg.5986

20. beta-D-Glucose 6-phosphate ketol-isomerase (rxn02380_c0), EC 5.3.1.9
   beta-D-Glucose 6-phosphate <=> D-fructose-6-phosphate  (cytosol_0)
   Genes: fig|287.6634.peg.5986

21. ATP beta D glucose 6 phosphotransferase (rxn01169_c0), EC 2.7.1.1, 2.7.1.2
   ATP + beta-D-Glucose <=> ADP + H+ + beta-D-Glucose 6-phosphate  (cytosol_0)
   Genes: fig|287.6634.peg.1990

22. D glucose 1 epimerase (rxn01171_c0), EC 5.1.3.3
   D-Glucose <=> beta-D-Glucose  (cytosol_0)
   Genes: fig|287.6634.peg.1998 or fig|287.6634.peg.6854

Genes: fig|287.6634.peg.6585, fig|287.6634.peg.4995, fig|287.6634.peg.6280, fig|287.6634.peg.6751, fig|287.6634.peg.4010, fig|287.6634.peg.3063, fig|287.6634.peg.1988, fig|287.6634.peg.400, fig|287.6634.peg.803, fig|287.6634.peg.4618, fig|287.6634.peg.6742, fig|287.6634.peg.242, fig|287.6634.peg.4769, fig|287.6634.peg.1045, fig|287.6634.peg.5986, fig|287.6634.peg.6026, fig|287.6634.peg.5099, fig|287.6634.peg.6003, fig|287.6634.peg.6281, fig|287.6634.peg.844, fig|287.6634.peg.1990, fig|287.6634.peg.598, fig|287.6634.peg.6453, fig|287.6634.peg.6860, fig|287.6634.peg.4625, fig|287.6634.peg.4986, fig|287.6634.peg.3749, fig|287.6634.peg.6579, fig|287.6634.peg.5945, fig|287.6634.peg.5946, fig|287.6634.peg.1477, fig|287.6634.peg.2305, fig|287.6634.peg.6753, fig|287.6634.peg.290, fig|287.6634.peg.1998, fig|287.6634.peg.6854